Cell wall biosynthesis in Streptococcus agalactiae LMG 15085
Subsystem of AGORA2 Streptococcus agalactiae LMG 15085, a genome-scale metabolic model of Streptococcus agalactiae LMG 15085, version 2.01. It holds 60 reactions and 34 genes.

- CMP + 2 H+ + Plasmenylethanolamine <=> 1-Alkenyl-2-acylglycerol + CDP-ethanolamine(1-) in the cytosol. R07384, encoded by SAG0084_RS118460 or WP_000480024.1.
- N-Acetyl-beta-D-mannosaminyl-1,4-N-acetyl-D- glucosaminyldiphosphoundecaprenol + 45 CDPglycerol <=> 45 CMP + 45 H+ + Prenol-45n teichoic acid in the cytosol. CDP-glycerol polyglycerophosphate glycerophosphotransferase, no gene assigned.
- 45 D-alanine + 45 ATP + Prenol-45n teichoic acid => 45 AMP + 45 H2O + 45 Diphosphate + Prenol-45n teichoic acid-alanine substituted in the cytosol. D-alanine-polyphosphoribitol ligase, encoded by SAG0084_RS113570 and (dltC or SAG0084_RS113575) and SAG0084_RS113585 and SAG0084_RS113580.
- Peptidoglycan polymer (n-1 subunits) + Prenol-45n teichoic acid-alanine substituted <=> glycerol teichoic acid (n=45), linked, D-ala substituted + Undecaprenyl phosphate in the cytosol. Teichoic acid D-alanine substituted export, no gene assigned.
- UDP-N-acetyl-alpha-D-glucosamine(2-) + Undecaprenyl phosphate => UMP + Undecaprenyl diphospho N-acetyl-glucosamine in the cytosol. UDP-N-acetylglucosamine:undecaprenylphosphate N-acetylglucosamine -1-phosphate transferase (EC 2.7.8.33), encoded by SAG0084_RS117490.
- H2O + 30 UDP-N-acetyl-D-galactosamine(2-) + 30 UDPglucose <=> minor teichoic acid (acetylgalactosamine glucose phosphate, n=30) + 30 UDP + 30 UMP in the cytosol. Minor teichoic acid synthesis (n=30), no gene assigned.
- UDP-N-acetylmuramoyl-L-alanyl-gamma-D-glutamyl-L-lysyl-D-alanyl-D-alanine + Undecaprenyl phosphate => Undecaprenyl-diphospho-N-acetylmuramoyl-L-alanyl-gamma-D-glutamyl-L-lysyl-D-alanyl-D-alanine + UMP in the cytosol. phospho-N-acetylmuramoyl-pentapeptide-transferase (gamma-glutamate) (EC 2.7.8.13), encoded by WP_000480024.1 or SAG0084_RS118460.
- Undecaprenyl-diphospho-N-acetylmuramoyl-L-alanyl-gamma-D-glutamyl-L-lysyl-D-alanyl-D-alanine + UDP-N-acetyl-alpha-D-glucosamine(2-) => H+ + Undecaprenyl-diphospho-N-acetylmuramoyl-(N-acetylglucosamine)-L-alanyl-gamma-D-glutamyl-L-lysyl-D-alanyl-D-alanine + UDP in the cytosol. UDP-N-acetylglucosamine-N-acetylmuramyl-(pentapeptide)pyrophosphoryl-undecaprenol N-acetylglucosamine transferase (EC 2.4.1.227), encoded by QOR44_RS02635 or SAG0084_RS117215.
- ATP + Ammonium + Undecaprenyl-diphospho-N-acetylmuramoyl-(N-acetylglucosamine)-L-alanyl-gamma-D-glutamyl-L-lysyl-D-alanyl-D-alanine => ADP + H+ + phosphate + Undecaprenyl-diphospho-N-acetylmuramoyl-(N-acetylglucosamine)-L-alanyl-D-isoglutaminyl-L-lysyl-D-alanyl-D-alanine in the cytosol. glutamine synthetase (uaaGgla) (EC 6.3.1.2), encoded by SAG0084_RS113455.
- Undecaprenyl phosphate + UDP-N-acetylmuramoyl-L-alanyl-D-glutamyl-meso-2,6-diaminopimeloyl-D-alanyl-D-alanine => Undecaprenyl-diphospho-N-acetylmuramoyl-L-alanyl-D-glutamyl-meso-2,6-diaminopimeloyl-D-alanyl-D-alanine + UMP in the cytosol. phospho-N-acetylmuramoyl-pentapeptide-transferase (meso-2,6-diaminopimelate) (EC 2.7.8.13), encoded by SAG0084_RS118460 or WP_000480024.1.
- UDP-N-acetyl-alpha-D-glucosamine(2-) + Undecaprenyl-diphospho-N-acetylmuramoyl-L-alanyl-D-glutamyl-meso-2,6-diaminopimeloyl-D-alanyl-D-alanine => H+ + Undecaprenyl-diphospho-N-acetylmuramoyl-(N-acetylglucosamine)-L-ala-D-glu-meso-2,6-diaminopimeloyl-D-ala-D-ala + UDP in the cytosol. UDP-N-acetylglucosamine-N-acetylmuramyl-(pentapeptide)pyrophosphoryl-undecaprenol N-acetylglucosamine transferase (EC 2.4.1.227), encoded by SAG0084_RS117215 or QOR44_RS02635.
- ATP + Ammonium + Undecaprenyl-diphospho-N-acetylmuramoyl-(N-acetylglucosamine)-L-ala-D-glu-meso-2,6-diaminopimeloyl-D-ala-D-ala => ADP + H+ + phosphate + Undecaprenyl-diphospho-N-acetylmuramoyl-(N-acetylglucosamine)-L-alanyl-D-glutaminyl-meso-2,6-diaminopimeloyl-D-alanyl-D-alanine in the cytosol. glutamine synthetase (uaagmda) (EC 6.3.1.2), encoded by SAG0084_RS113455.
- Peptidoglycan polymer (n-1 subunits) + H+ + Undecaprenyl-diphospho-N-acetylmuramoyl-(N-acetylglucosamine)-L-ala-D-glu-meso-2,6-diaminopimeloyl-D-ala-D-ala => Peptidoglycan polymer (n subunits) + CO2 + Undecaprenyl diphosphate in the cytosol. Peptidoglycan subunit synthesis, encoded by SAG0084_RS114335 or SAG0084_RS118510 or SAG0084_RS118710.
- H2O + Undecaprenyl diphosphate => H+ + phosphate + Undecaprenyl phosphate in the cytosol. undecaprenyl-diphosphatase (EC 3.6.1.27), encoded by WP_000905327.1 or SAG0084_RS117500.
- Peptidoglycan polymer (n-1 subunits) + Prenol-45n teichoic acid-glucose substituted <=> glycerol teichoic acid (n=45), linked, glucose substituted + Undecaprenyl phosphate in the cytosol. Teichoic acid glucose substituted export, no gene assigned.
- Peptidoglycan polymer (n-1 subunits) + Prenol-45n teichoic acid <=> glycerol teichoic acid (n=45), linked, unsubstituted + Undecaprenyl phosphate in the cytosol. Teichoic acid unsubstituted export, no gene assigned.
- Prenol-45n teichoic acid + 45 UDPglucose <=> 45 H+ + Prenol-45n teichoic acid-glucose substituted + 45 UDP in the cytosol. Polyglycerol-phosphate alpha-glucosyltransferase, no gene assigned.
- Ethanolamine => Acetaldehyde + Ammonium in the cytosol. Ethanolamine ammonia-lyase (EC 4.3.1.7), encoded by WP_000625675.1 or SAG0084_RS118085.
- Acetyl-CoA + D-Glucosamine 1-phosphate => N-Acetyl-D-glucosamine 1-phosphate + CoA + H+ in the cytosol. glucosamine-1-phosphate N-acetyltransferase (EC 2.3.1.157), encoded by 1154819.3.924_5_4.peg.
- ATP + Ammonium + Undecaprenyl-diphospho-N-acetylmuramoyl-(N-acetylglucosamine)-L-alanyl-D-glutamyl-L-lysyl-D-alanyl-D-alanine => ADP + H+ + phosphate + Undecaprenyl-diphospho-N-acetylmuramoyl-(N-acetylglucosamine)-L-alanyl-D-glutaminyl-L-lysyl-D-alanyl-D-alanine in the cytosol. glutamine synthetase (uaaAgld) (EC 6.3.1.2), encoded by SAG0084_RS113455.
- Glycerol 3-phosphate + fa6coa,Iso-C16:0 CoA Isohexadecanoyl-CoA <=> 1-hexadecanoyl-sn-glycerol 3-phosphate + CoA in the cytosol. Hexadecanoyl(palmitoyl)-glycerol-3-phosphate O-acyltransferase, encoded by WP_001021321.1 or (SAG0084_RS117955 and SAG0084_RS114580).
- 1,2-Diisoheptadecanoyl-sn-glycerol + UDPglucose <=> H+ + Monoglucosyl-1,2 diisoheptadecanoylglycerol + UDP in the cytosol. isoheptadecanoyl-UDP-glucosyltransferase (monoglucosyl), no gene assigned.
- Monoglucosyl-1,2 diisoheptadecanoylglycerol + UDPglucose <=> Diglucosyl-1,2 diisoheptadecanoylglycerol + H+ + UDP in the cytosol. isoheptadecanoyl-UDP-glucosyltransferase (diglucosyl), no gene assigned.
- 24 CDPglycerol + Diglucosyl-1,2 diisoheptadecanoylglycerol <=> 24 CMP + 24 H+ + Isoheptadecanoyllipoteichoic acid (n=24), linked, unsubstituted in the cytosol. isoheptadecanoyl-lipoteichoic acid synthesis (n=24), linked, unsubstituted (EC 2.7.8.12), no gene assigned.
- Isoheptadecanoyllipoteichoic acid (n=24), linked, unsubstituted + 24 UDPglucose <=> 24 H+ + Isoheptadecanoyllipoteichoic acid (n=24), linked, glucose substituted + 24 UDP in the cytosol. Isoheptadecanoyl-lipoteichoic acid synthesis n=24 linked glucose substituted, no gene assigned.
- 24 D-alanine + 24 ATP + Isoheptadecanoyllipoteichoic acid (n=24), linked, unsubstituted => 24 AMP + 24 H2O + Isoheptadecanoyllipoteichoic acid (n=24), linked, D-alanine substituted + 24 Diphosphate in the cytosol. Isoheptadecanoyl-lipoteichoic acid synthesis n=24 unlinked D-alanine substituted, encoded by SAG0084_RS113570.
- Isoheptadecanoyllipoteichoic acid (n=24), linked, unsubstituted + 24 UDP-N-acetyl-alpha-D-glucosamine(2-) <=> 24 H+ + Isoheptadecanoyllipoteichoic acid (n=24), linked, N-acetyl-D-glucosamine + 24 UDP in the cytosol. isoheptadecanoyl-lipoteichoic acid synthesis (n=24), linked, N-acetylglucosamine substituted (EC 2.7.8.-), encoded by SAG0084_RS117490.
- D-Glucosamine 1-phosphate <=> D-Glucosamine 6-phosphate in the cytosol. phosphoglucosamine mutase (EC 5.4.2.10), encoded by 1154819.3.1678_3.peg.
- Glycerol 3-phosphate + Stearoyl-CoA (n-C18:0CoA) => 1-octadecanoyl-sn-glycerol 3-phosphate + CoA in the cytosol. Stearoyl-glycerol-3-phosphate O-acyltransferase, encoded by WP_001021321.1 or (SAG0084_RS117955 and SAG0084_RS114580).
- 1,2-Diacyl-sn-glycerol (dioctadecanoyl, n-C18:0) + UDPglucose => H+ + Monoglucosyl-1,2 distearoylglycerol + UDP in the cytosol. Stearoyl-UDP-glucosyltransferase monoglucosyl, no gene assigned.
- Monoglucosyl-1,2 distearoylglycerol + UDPglucose => Diglucosyl-1,2 distearoylglycerol + H+ + UDP in the cytosol. Stearoyl-UDP-glucosyltransferase diglucosyl, no gene assigned.
- 24 CDPglycerol + Diglucosyl-1,2 distearoylglycerol <=> 24 CMP + 24 H+ + Stearoyllipoteichoic acid (n=24), linked, unsubstituted in the cytosol. stearoyl-lipoteichoic acid synthesis (n=24), linked, unsubstituted (EC 2.7.8.12), no gene assigned.
- Stearoyllipoteichoic acid (n=24), linked, unsubstituted + 24 UDPglucose <=> 24 H+ + Stearoyllipoteichoic acid (n=24), linked, glucose substituted + 24 UDP in the cytosol. Stearoyl-lipoteichoic acsd synthesis n=24 linked glucose substituted, no gene assigned.
- 24 D-alanine + 24 ATP + Stearoyllipoteichoic acid (n=24), linked, unsubstituted => 24 AMP + 24 H2O + 24 Diphosphate + Stearoyllipoteichoic acid (n=24), linked, D-alanine substituted in the cytosol. Stearoyl-lipoteichoic acid synthesis n=24 unlinked D-alanine substituted, encoded by SAG0084_RS113570.
- Stearoyllipoteichoic acid (n=24), linked, unsubstituted + 24 UDP-N-acetyl-alpha-D-glucosamine(2-) <=> 24 H+ + Stearoyllipoteichoic acid (n=24), linked, N-acetyl-D-glucosamine + 24 UDP in the cytosol. stearoyl-lipoteichoic acid synthesis (n=24), linked, N-acetylglucosamine substituted (EC 2.7.8.-), encoded by SAG0084_RS117490.
- Glycerol 3-phosphate + Tetradecanoyl-CoA (n-C14:0CoA) <=> 1-tetradecanoyl-sn-glycerol 3-phosphate + CoA in the cytosol. Tetradecanoyl-CoA(myristoyl)-glycerol-3-phosphate O-acyltransferase, encoded by WP_001021321.1 or (SAG0084_RS117955 and SAG0084_RS114580).
- dTDP-4-dehydro-6-deoxy-alpha-D-glucose(2-) => dTDP-4-dehydro-6-deoxy-L-mannose(2-) in the cytosol. DTDP-4-Dehydrorhamnose 3, 5-Epimerase (EC 5.1.3.13), encoded by SAG0084_RS115310 or WP_000139163.1.
- 24 CDPglycerol + Diglucosyl-1,2 dianteisoheptadecanoylglycerol <=> Anteisoheptadecanoyllipoteichoic acid (n=24), linked, unsubstituted + 24 CMP + 24 H+ in the cytosol. anteisoheptadecanoyl-lipoteichoic acid synthesis (n=24), linked, unsubstituted (EC 2.7.8.12), no gene assigned.
- Anteisoheptadecanoyllipoteichoic acid (n=24), linked, unsubstituted + 24 UDPglucose <=> Anteisoheptadecanoyllipoteichoic acid (n=24), linked, glucose substituted + 24 H+ + 24 UDP in the cytosol. Anteisoheptadecanoyl-lipoteichoic acid synthesis n=24 linked glucose substituted, no gene assigned.
- Anteisoheptadecanoyllipoteichoic acid (n=24), linked, unsubstituted + 24 D-alanine + 24 ATP => Anteisoheptadecanoyllipoteichoic acid (n=24), linked, D-alanine substituted + 24 AMP + 24 H2O + 24 Diphosphate in the cytosol. Anteisoheptadecanoyl-lipoteichoic acid synthesis n=24 unlinked D-alanine substituted, encoded by SAG0084_RS113570.
- Anteisoheptadecanoyllipoteichoic acid (n=24), linked, unsubstituted + 24 UDP-N-acetyl-alpha-D-glucosamine(2-) <=> Anteisoheptadecanoyllipoteichoic acid (n=24), linked, N-acetyl-D-glucosamine + 24 H+ + 24 UDP in the cytosol. anteisoheptadecanoyl-lipoteichoic acid synthesis (n=24), linked, N-acetylglucosamine substituted (EC 2.7.8.-), encoded by SAG0084_RS117490.
- 24 D-alanine + 24 ATP + Myristoyllipoteichoic acid (n=24), linked, unsubstituted => 24 AMP + 24 H2O + Myristoyllipoteichoic acid (n=24), linked, D-alanine substituted + 24 Diphosphate in the cytosol. Myristoyl-lipoteichoic acid synthesis n=24 unlinked D-alanine substituted, encoded by SAG0084_RS113570.
- 24 D-alanine + 24 ATP + Palmitoyllipoteichoic acid (n=24), linked, unsubstituted => 24 AMP + 24 H2O + Palmitoyllipoteichoic acid (n=24), linked, D-alanine substituted + 24 Diphosphate in the cytosol. Palmitoyl-lipoteichoic acid synthesis n=24 unlinked D-alanine substituted, encoded by SAG0084_RS113570.
- Anteisopentadecanoyllipoteichoic acid (n=24), linked, unsubstituted + 24 D-alanine + 24 ATP => Anteisopentadecanoyllipoteichoic acid (n=24), linked, D-alanine substituted + 24 AMP + 24 H2O + 24 Diphosphate in the cytosol. Anteisopentadecanoyl-lipoteichoic acid synthesis n=24 unlinked D-alanine substituted, encoded by SAG0084_RS113570.
- 24 D-alanine + 24 ATP + Isotetradecanoyllipoteichoic acid (n=24), linked, unsubstituted => 24 AMP + 24 H2O + Isotetradecanoyllipoteichoic acid (n=24), linked, D-alanine substituted + 24 Diphosphate in the cytosol. Isotetradecanoyl-lipoteichoic acid synthesis n=24 unlinked D-alanine substituted, encoded by SAG0084_RS113570.
- 24 D-alanine + 24 ATP + Isopentadecanoyllipoteichoic acid (n=24), linked, unsubstituted => 24 AMP + 24 H2O + Isopentadecanoyllipoteichoic acid (n=24), linked, D-alanine substituted + 24 Diphosphate in the cytosol. Isopentadecanoyl-lipoteichoic acid synthesis n=24 unlinked D-alanine substituted, encoded by SAG0084_RS113570.
- 24 D-alanine + 24 ATP + Isohexadecanoyllipoteichoic acid (n=24), linked, unsubstituted => 24 AMP + 24 H2O + Isohexadecanoyllipoteichoic acid (n=24), linked, D-alanine substituted + 24 Diphosphate in the cytosol. Isohexadecanoyl-lipoteichoic acid synthesis n=24 unlinked D-alanine substituted, encoded by SAG0084_RS113570.
- Myristoyllipoteichoic acid (n=24), linked, unsubstituted + 24 UDP-N-acetyl-alpha-D-glucosamine(2-) <=> 24 H+ + Myristoyllipoteichoic acid (n=24), linked, N-acetyl-D-glucosamine + 24 UDP in the cytosol. myristoyl-lipoteichoic acid synthesis (n=24), linked, N-acetylglucosamine substituted (EC 2.7.8.-), encoded by SAG0084_RS117490.
- Palmitoyllipoteichoic acid (n=24), linked, unsubstituted + 24 UDP-N-acetyl-alpha-D-glucosamine(2-) <=> 24 H+ + Palmitoyllipoteichoic acid (n=24), linked, N-acetyl-D-glucosamine + 24 UDP in the cytosol. palmitoyl-lipoteichoic acid synthesis (n=24), linked, N-acetylglucosamine substituted (EC 2.7.8.-), encoded by SAG0084_RS117490.
- Anteisopentadecanoyllipoteichoic acid (n=24), linked, unsubstituted + 24 UDP-N-acetyl-alpha-D-glucosamine(2-) <=> Anteisopentadecanoyllipoteichoic acid (n=24), linked, N-acetyl-D-glucosamine + 24 H+ + 24 UDP in the cytosol. anteisopentadecanoyl-lipoteichoic acid synthesis (n=24), linked, N-acetylglucosamine substituted (EC 2.7.8.-), encoded by SAG0084_RS117490.
- Isotetradecanoyllipoteichoic acid (n=24), linked, unsubstituted + 24 UDP-N-acetyl-alpha-D-glucosamine(2-) <=> 24 H+ + Isotetradecanoyllipoteichoic acid (n=24), linked, N-acetyl-D-glucosamine + 24 UDP in the cytosol. isotetradecanoyl-lipoteichoic acid synthesis (n=24), linked, N-acetylglucosamine substituted (EC 2.7.8.-), encoded by SAG0084_RS117490.
- Isopentadecanoyllipoteichoic acid (n=24), linked, unsubstituted + 24 UDP-N-acetyl-alpha-D-glucosamine(2-) <=> 24 H+ + Isopentadecanoyllipoteichoic acid (n=24), linked, N-acetyl-D-glucosamine + 24 UDP in the cytosol. isopentadecanoyl-lipoteichoic acid synthesis (n=24), linked, N-acetylglucosamine substituted (EC 2.7.8.-), encoded by SAG0084_RS117490.
- Isohexadecanoyllipoteichoic acid (n=24), linked, unsubstituted + 24 UDP-N-acetyl-alpha-D-glucosamine(2-) <=> 24 H+ + Isohexadecanoyllipoteichoic acid (n=24), linked, N-acetyl-D-glucosamine + 24 UDP in the cytosol. isohexadecanoyl-lipoteichoic acid synthesis (n=24), linked, N-acetylglucosamine substituted (EC 2.7.8.-), encoded by SAG0084_RS117490.
- H+ + NADPH + UDP-N-acetyl-3-O-(1-carboxyvinyl)-D-glucosamine => NADP+ + UDP-N-acetylmuramate in the cytosol. UDP-N-acetylenolpyruvoylglucosamine reductase (EC 1.1.1.158), encoded by murB or SAG0084_RS110890.
- L-alanine + ATP + UDP-N-acetylmuramate => ADP + H+ + phosphate + UDP-N-acetylmuramoyl-L-alanine in the cytosol. UDP-N-acetylmuramoyl-L-alanine synthetase (EC 6.3.2.8), encoded by SAG0084_RS112770.
- ATP + D-Glutamate + UDP-N-acetylmuramoyl-L-alanine => ADP + H+ + phosphate + UDP-N-acetylmuramoyl-L-alanyl-D-glutamate in the cytosol. UDP-N-acetylmuramoyl-L-alanyl-D-glutamate synthetase (EC 6.3.2.9), encoded by SAG0084_RS117210 or WP_000849678.1.
- ATP + L-lysine + UDP-N-acetylmuramoyl-L-alanyl-D-glutamate <=> ADP + H+ + phosphate + UDP-N-acetylmuramoyl-L-alanyl-alpha-D-glutamyl-L-lysine in the cytosol. UDP-N-acetylmuramoyl-L-alanyl-D-glutamate:L-lysine ligase, encoded by WP_000412418.1 or SAG0084_RS110710.
- meso-2,6-Diaminoheptanedioate + ATP + UDP-N-acetylmuramoyl-L-alanyl-D-glutamate => ADP + H+ + phosphate + UDP-N-acetylmuramoyl-L-alanyl-D-gamma-glutamyl-meso-2,6-diaminopimelate in the cytosol. UDP-N-acetylmuramoyl-L-alanyl-D-glutamyl-meso-2,6-diaminopimelate synthetase (EC 6.3.2.13), encoded by WP_000628277.1.
- D-Alanyl-D-alanine + ATP + UDP-N-acetylmuramoyl-L-alanyl-D-gamma-glutamyl-meso-2,6-diaminopimelate => ADP + H+ + phosphate + UDP-N-acetylmuramoyl-L-alanyl-D-glutamyl-meso-2,6-diaminopimeloyl-D-alanyl-D-alanine in the cytosol. UDP-N-acetylmuramoyl-L-alanyl-D-glutamyl-meso-2,6-diaminopimeloyl-D-alanyl-D-alanine synthetase (EC 6.3.2.15), no gene assigned.
- Farnesyl diphosphate + 8 Isopentenyl diphosphate => 8 Diphosphate + Undecaprenyl diphosphate in the cytosol. Undecaprenyl diphosphate synthase (EC 2.5.1.31), encoded by SAG0084_RS111970.